One subsystem of AGORA2 Mycobacterium abscessus M159, a genome-scale metabolic model of Mycobacterium abscessus M159, version 2.01: 149 reactions and 88 genes (part 2 of 2).
Reactions are grouped by the subsystem they have in other AGORA2 strains.

- proton + Nicotinamide adenine dinucleotide - reduced + trans-Hexadec-2-enoyl-[acyl-carrier protein] → Nicotinamide adenine dinucleotide + Palmitoyl-ACP (n-C16:0ACP) in the cytoplasm. enoyl-[acyl-carrier-protein] reductase (NADH) (n-C16:0) (EC 1.3.1.9), encoded by UUI_RS0108270.
- proton + Malonyl-[acyl-carrier protein] + Palmitoyl-ACP (n-C16:0ACP) → 3-Oxooctadecanoyl-[acyl-carrier protein] + acyl carrier protein + Carbon dioxide in the cytoplasm. 3-oxoacyl-[acyl-carrier-protein] synthase (n-C18:0) (EC 2.3.1.41), encoded by (UUI_RS0117010 or UUI_RS0123665 or UUI_RS0119185) and UUI_RS0100215.
- 3-Oxooctadecanoyl-[acyl-carrier protein] + proton + Nicotinamide adenine dinucleotide phosphate - reduced ⇌ (R)-3-Hydroxyoctadecanoyl-[acyl-carrier protein] + Nicotinamide adenine dinucleotide phosphate in the cytoplasm. 3-oxoacyl-[acyl-carrier-protein] reductase (n-C18:0) (EC 1.1.1.100), encoded by UUI_RS0113565 or UUI_RS0111530 or UUI_RS0108275 or UUI_RS0101505 or UUI_RS0122140 or UUI_RS0100615 or UUI_RS0118385 or UUI_RS0115160 or UUI_RS0110995 or UUI_RS0123645 or UUI_RS0112565 or UUI_RS0121725 or UUI_RS0121800 or UUI_RS0119065 or UUI_RS0114130 or UUI_RS0101030 or UUI_RS0122640 or UUI_RS0114235.
- proton + Nicotinamide adenine dinucleotide phosphate - reduced + trans-Hexadec-2-enoyl-[acyl-carrier protein] → Nicotinamide adenine dinucleotide phosphate + Palmitoyl-ACP (n-C16:0ACP) in the cytoplasm. enoyl-[acyl-carrier-protein] reductase (NADPH) (n-C16:0) (EC 1.3.1.10), encoded by UUI_RS0123180.
- proton + Nicotinamide adenine dinucleotide - reduced + trans-octadec-2-enoyl-[acyl-carrier protein] → Nicotinamide adenine dinucleotide + Octadecanoyl-ACP (n-C18:0ACP) in the cytoplasm. enoyl-[acyl-carrier-protein] reductase (NADH) (n-C18:0) (EC 1.3.1.9), encoded by UUI_RS0108270.
- proton + Nicotinamide adenine dinucleotide phosphate - reduced + trans-octadec-2-enoyl-[acyl-carrier protein] → Nicotinamide adenine dinucleotide phosphate + Octadecanoyl-ACP (n-C18:0ACP) in the cytoplasm. enoyl-[acyl-carrier-protein] reductase (NADPH) (n-C18:0) (EC 1.3.1.10), encoded by UUI_RS0123180.
- But-2-enoyl-[acyl-carrier protein] + proton + Nicotinamide adenine dinucleotide - reduced → Butyryl-ACP (n-C4:0ACP) + Nicotinamide adenine dinucleotide in the cytoplasm. enoyl-[acyl-carrier-protein] reductase (NADH) (n-C4:0) (EC 1.3.1.9), encoded by UUI_RS0108270.
- Butyryl-ACP (n-C4:0ACP) + proton + Malonyl-[acyl-carrier protein] → 3-Oxohexanoyl-[acyl-carrier protein] + acyl carrier protein + Carbon dioxide in the cytoplasm. 3-oxoacyl-[acyl-carrier-protein] synthase (n-C6:0) (EC 2.3.1.41), encoded by UUI_RS0100215 and (UUI_RS0117010 or UUI_RS0123665 or UUI_RS0119185).
- 3-Oxohexanoyl-[acyl-carrier protein] + proton + Nicotinamide adenine dinucleotide phosphate - reduced ⇌ (R)-3-Hydroxyhexanoyl-[acyl-carrier protein] + Nicotinamide adenine dinucleotide phosphate in the cytoplasm. 3-oxoacyl-[acyl-carrier-protein] reductase (n-C6:0) (EC 1.1.1.100), encoded by UUI_RS0114235 or UUI_RS0122640 or UUI_RS0114130 or UUI_RS0101030 or UUI_RS0119065 or UUI_RS0121725 or UUI_RS0123645 or UUI_RS0112565 or UUI_RS0121800 or UUI_RS0115160 or UUI_RS0118385 or UUI_RS0110995 or UUI_RS0111530 or UUI_RS0101505 or UUI_RS0108275 or UUI_RS0122140 or UUI_RS0100615 or UUI_RS0113565.
- But-2-enoyl-[acyl-carrier protein] + proton + Nicotinamide adenine dinucleotide phosphate - reduced → Butyryl-ACP (n-C4:0ACP) + Nicotinamide adenine dinucleotide phosphate in the cytoplasm. enoyl-[acyl-carrier-protein] reductase (NADPH) (n-C4:0) (EC 1.3.1.10), encoded by UUI_RS0123180.
- 4-methyl-trans-pent-2-enoyl-ACP + proton + Nicotinamide adenine dinucleotide phosphate - reduced → 4-methyl-pentanoyl-ACP + Nicotinamide adenine dinucleotide phosphate in the cytoplasm. 4mtpent2eACP[c][e]:nad[c]P+ oxidoreductase (A-specific) (EC 1.3.1.10), encoded by UUI_RS0123180.
- 4-methyl-pentanoyl-ACP + proton + Malonyl-[acyl-carrier protein] → 6-methyl-3-oxo-heptanoyl-ACP + acyl carrier protein + Carbon dioxide in the cytoplasm. 4-methyl-pentanoyl-ACPmalonyl-[acyl-carrier-protein] C-acyltransferase (decarboxylating) (EC 2.3.1.41), encoded by (UUI_RS0117010 or UUI_RS0123665 or UUI_RS0119185) and UUI_RS0100215.
- 6-methyl-3-oxo-heptanoyl-ACP + proton + Nicotinamide adenine dinucleotide phosphate - reduced ⇌ 6-methyl-3-hydroxy-heptanoyl-ACP + Nicotinamide adenine dinucleotide phosphate in the cytoplasm. 6-methyl-3-oxo-heptanoyl-ACPNADP+ oxidoreductase (EC 1.1.1.100), encoded by UUI_RS0113565 or UUI_RS0111530 or UUI_RS0101505 or UUI_RS0108275 or UUI_RS0122140 or UUI_RS0100615 or UUI_RS0115160 or UUI_RS0118385 or UUI_RS0110995 or UUI_RS0121725 or UUI_RS0123645 or UUI_RS0112565 or UUI_RS0121800 or UUI_RS0119065 or UUI_RS0114130 or UUI_RS0101030 or UUI_RS0122640 or UUI_RS0114235.
- 4-methyl-trans-pent-2-enoyl-ACP + proton + Nicotinamide adenine dinucleotide - reduced → 4-methyl-pentanoyl-ACP + Nicotinamide adenine dinucleotide in the cytoplasm. 4-methyl-trans-pent-2-enoyl-ACPNAD+ oxidoreductase (A-specific) (EC 1.3.1.9), encoded by UUI_RS0108270.
- proton + Nicotinamide adenine dinucleotide - reduced + trans-Hex-2-enoyl-[acyl-carrier protein] → Hexanoyl-ACP (n-C6:0ACP) + Nicotinamide adenine dinucleotide in the cytoplasm. enoyl-[acyl-carrier-protein] reductase (NADH) (n-C6:0) (EC 1.3.1.9), encoded by UUI_RS0108270.
- proton + Hexanoyl-ACP (n-C6:0ACP) + Malonyl-[acyl-carrier protein] → 3-Oxooctanoyl-[acyl-carrier protein] + acyl carrier protein + Carbon dioxide in the cytoplasm. 3-oxoacyl-[acyl-carrier-protein] synthase (n-C8:0) (EC 2.3.1.41), encoded by (UUI_RS0119185 or UUI_RS0123665 or UUI_RS0117010) and UUI_RS0100215.
- 3-Oxooctanoyl-[acyl-carrier protein] + proton + Nicotinamide adenine dinucleotide phosphate - reduced ⇌ (R)-3-Hydroxyoctanoyl-[acyl-carrier protein] + Nicotinamide adenine dinucleotide phosphate in the cytoplasm. 3-oxoacyl-[acyl-carrier-protein] reductase (n-C8:0) (EC 1.1.1.100), encoded by UUI_RS0113565 or UUI_RS0100615 or UUI_RS0111530 or UUI_RS0101505 or UUI_RS0108275 or UUI_RS0122140 or UUI_RS0110995 or UUI_RS0118385 or UUI_RS0115160 or UUI_RS0121800 or UUI_RS0123645 or UUI_RS0121725 or UUI_RS0112565 or UUI_RS0119065 or UUI_RS0101030 or UUI_RS0114130 or UUI_RS0122640 or UUI_RS0114235.
- proton + Nicotinamide adenine dinucleotide phosphate - reduced + trans-Hex-2-enoyl-[acyl-carrier protein] → Hexanoyl-ACP (n-C6:0ACP) + Nicotinamide adenine dinucleotide phosphate in the cytoplasm. enoyl-[acyl-carrier-protein] reductase (NADPH) (n-C6:0) (EC 1.3.1.10), encoded by UUI_RS0123180.
- 6-methyl-trans-hept-2-enoyl-ACP + proton + Nicotinamide adenine dinucleotide phosphate - reduced → 6-methyl-heptanoyl-ACP + Nicotinamide adenine dinucleotide phosphate in the cytoplasm. 6mthept2eACP[c][e]:nad[c]P+ oxidoreductase (A-specific) (EC 1.3.1.10), encoded by UUI_RS0123180.
- 6-methyl-heptanoyl-ACP + proton + Malonyl-[acyl-carrier protein] → 8-methyl-3-oxo-nonanoyl-ACP + acyl carrier protein + Carbon dioxide in the cytoplasm. 6-methyl-heptanoyl-ACPmalonyl-[acyl-carrier-protein] C-acyltransferase (decarboxylating) (EC 2.3.1.41), encoded by UUI_RS0100215 and (UUI_RS0117010 or UUI_RS0123665 or UUI_RS0119185).
- 8-methyl-3-oxo-nonanoyl-ACP + proton + Nicotinamide adenine dinucleotide phosphate - reduced ⇌ 8-methyl-3-hydroxy-nonanoyl-ACP + Nicotinamide adenine dinucleotide phosphate in the cytoplasm. 8-methyl-3-oxo-nonanoyl-ACPNADP+ oxidoreductase (EC 1.1.1.100), encoded by UUI_RS0113565 or UUI_RS0100615 or UUI_RS0101505 or UUI_RS0108275 or UUI_RS0122140 or UUI_RS0111530 or UUI_RS0110995 or UUI_RS0118385 or UUI_RS0115160 or UUI_RS0121800 or UUI_RS0121725 or UUI_RS0123645 or UUI_RS0112565 or UUI_RS0119065 or UUI_RS0101030 or UUI_RS0114130 or UUI_RS0122640 or UUI_RS0114235.
- 6-methyl-trans-hept-2-enoyl-ACP + proton + Nicotinamide adenine dinucleotide - reduced → 6-methyl-heptanoyl-ACP + Nicotinamide adenine dinucleotide in the cytoplasm. 6-methyl-trans-hept-2-enoyl-ACPNAD+ oxidoreductase (A-specific) (EC 1.3.1.9), encoded by UUI_RS0108270.
- proton + Nicotinamide adenine dinucleotide - reduced + trans-Oct-2-enoyl-[acyl-carrier protein] → Nicotinamide adenine dinucleotide + Octanoyl-ACP (n-C8:0ACP) in the cytoplasm. enoyl-[acyl-carrier-protein] reductase (NADH) (n-C8:0) (EC 1.3.1.9), encoded by UUI_RS0108270.
- proton + Malonyl-[acyl-carrier protein] + Octanoyl-ACP (n-C8:0ACP) → 3-Oxodecanoyl-[acyl-carrier protein] + acyl carrier protein + Carbon dioxide in the cytoplasm. 3-oxoacyl-[acyl-carrier-protein] synthase (n-C10:0) (EC 2.3.1.41), encoded by (UUI_RS0123665 or UUI_RS0119185 or UUI_RS0117010) and UUI_RS0100215.
- 3-Oxodecanoyl-[acyl-carrier protein] + proton + Nicotinamide adenine dinucleotide phosphate - reduced ⇌ (R)-3-Hydroxydecanoyl-[acyl-carrier protein] + Nicotinamide adenine dinucleotide phosphate in the cytoplasm. 3-oxoacyl-[acyl-carrier-protein] reductase (n-C10:0) (EC 1.1.1.100), encoded by UUI_RS0122640 or UUI_RS0114235 or UUI_RS0119065 or UUI_RS0101030 or UUI_RS0114130 or UUI_RS0110995 or UUI_RS0115160 or UUI_RS0118385 or UUI_RS0121800 or UUI_RS0123645 or UUI_RS0112565 or UUI_RS0121725 or UUI_RS0113565 or UUI_RS0100615 or UUI_RS0111530 or UUI_RS0108275 or UUI_RS0101505 or UUI_RS0122140.
- proton + Nicotinamide adenine dinucleotide phosphate - reduced + trans-Oct-2-enoyl-[acyl-carrier protein] → Nicotinamide adenine dinucleotide phosphate + Octanoyl-ACP (n-C8:0ACP) in the cytoplasm. enoyl-[acyl-carrier-protein] reductase (NADPH) (n-C8:0) (EC 1.3.1.10), encoded by UUI_RS0123180.
- 8-methyl-trans-non-2-enoyl-ACP + proton + Nicotinamide adenine dinucleotide phosphate - reduced → 8-methyl-nonanoyl-ACP + Nicotinamide adenine dinucleotide phosphate in the cytoplasm. 8mtnon2eACP[c][e]:nad[c]P+ oxidoreductase (A-specific) (EC 1.3.1.10), encoded by UUI_RS0123180.
- 8-methyl-nonanoyl-ACP + proton + Malonyl-[acyl-carrier protein] → 10-methyl-3-oxo-undecanoyl-ACP + acyl carrier protein + Carbon dioxide in the cytoplasm. 8-methyl-nonanoyl-ACPmalonyl-[acyl-carrier-protein] C-acyltransferase (decarboxylating) (EC 2.3.1.41), encoded by (UUI_RS0117010 or UUI_RS0119185 or UUI_RS0123665) and UUI_RS0100215.
- 10-methyl-3-oxo-undecanoyl-ACP + proton + Nicotinamide adenine dinucleotide phosphate - reduced ⇌ 10-methyl-3-hydroxy-undecanoyl-ACP + Nicotinamide adenine dinucleotide phosphate in the cytoplasm. 10-methyl-3-oxo-undecanoyl-ACPNADP+ oxidoreductase (EC 1.1.1.100), encoded by UUI_RS0115160 or UUI_RS0118385 or UUI_RS0110995 or UUI_RS0123645 or UUI_RS0112565 or UUI_RS0121725 or UUI_RS0121800 or UUI_RS0113565 or UUI_RS0101505 or UUI_RS0108275 or UUI_RS0122140 or UUI_RS0111530 or UUI_RS0100615 or UUI_RS0122640 or UUI_RS0114235 or UUI_RS0119065 or UUI_RS0114130 or UUI_RS0101030.
- 8-methyl-trans-non-2-enoyl-ACP + proton + Nicotinamide adenine dinucleotide - reduced → 8-methyl-nonanoyl-ACP + Nicotinamide adenine dinucleotide in the cytoplasm. 8-methyl-trans-non-2-enoyl-ACPNAD+ oxidoreductase (A-specific) (EC 1.3.1.9), encoded by UUI_RS0108270.
- 2-Methylprop-2-enoyl-CoA + Water → (S)-3-Hydroxyisobutyryl-CoA in the cytoplasm. 3-hydroxyacyl-CoA dehydratase (3-hydroxyisobutyryl-CoA) (EC 4.2.1.17), encoded by UUI_RS0100450 or UUI_RS0112825 or UUI_RS0101965 or UUI_RS0123200 or UUI_RS0123565 or UUI_RS0106545 or UUI_RS0113135 or UUI_RS0108345 or UUI_RS0110640 or UUI_RS0121435 or UUI_RS0113295 or UUI_RS0119375 or UUI_RS0110035 or UUI_RS0115125 or UUI_RS0113625 or UUI_RS0115020 or UUI_RS0119285 or UUI_RS0123555 or UUI_RS0123210 or UUI_RS0122350.
- 2-methylcrotonoyl-CoA(4-) + Water ⇌ (2S,3S)-3-hydroxy-2-methylbutanoyl-CoA(4-) in the cytoplasm. 2-Methylprop-2-enoyl-CoA (2-Methylbut-2-enoyl-CoA) (EC 4.2.1.17), encoded by UUI_RS0108345 or UUI_RS0121435 or UUI_RS0110640 or UUI_RS0106545 or UUI_RS0123565 or UUI_RS0113135 or UUI_RS0123200 or UUI_RS0101965 or UUI_RS0112825 or UUI_RS0122350 or UUI_RS0123210 or UUI_RS0123555 or UUI_RS0119285 or UUI_RS0113625 or UUI_RS0115125 or UUI_RS0115020 or UUI_RS0119375 or UUI_RS0113295 or UUI_RS0110035 or UUI_RS0123285.
- (2S,3S)-3-hydroxy-2-methylbutanoyl-CoA(4-) + Nicotinamide adenine dinucleotide ⇌ 2-methylacetoacetyl-CoA(4-) + proton + Nicotinamide adenine dinucleotide - reduced in the cytoplasm. 3-hydroxyacyl-CoA dehydrogenase (2-Methylacetoacetyl-CoA) (EC 1.1.1.35), encoded by UUI_RS0123285 and (UUI_RS0109350 or UUI_RS0122470 or UUI_RS0110630 or UUI_RS0122460 or UUI_RS0123285).
- ATP + Coenzyme A + tetradecanoate (n-C14:0) → AMP + Diphosphate + Tetradecanoyl-CoA (n-C14:0CoA) in the cytoplasm. Fatty-Acid- Coenzyme A Ligase (Tetradecanoate) (EC 6.2.1.3), encoded by UUI_RS0101220 or UUI_RS0115245 or UUI_RS0117435 or UUI_RS0107435 or UUI_RS0101165 or UUI_RS0106270 or UUI_RS0106250 or UUI_RS0110950 or UUI_RS0116950 or UUI_RS0116275 or UUI_RS0101945 or UUI_RS0110265 or UUI_RS0114710 or UUI_RS0104180 or UUI_RS0100210 or UUI_RS0119885 or UUI_RS0107755 or UUI_RS01000000125440 or UUI_RS0106540 or UUI_RS0116655 or UUI_RS0119430 or UUI_RS0113510 or UUI_RS0116075 or UUI_RS0109325 or UUI_RS0100385 or UUI_RS0113210 or UUI_RS0119095 or UUI_RS0106525 or UUI_RS0110595 or UUI_RS0111295 or UUI_RS0101215 or UUI_RS0119380 or UUI_RS0107430.
- ATP + Coenzyme A + Hexadecanoate (n-C16:0) → AMP + Palmitoyl-CoA (n-C16:0CoA) + Diphosphate in the cytoplasm. C160 Fatty Acid Activation (EC 6.2.1.3), encoded by UUI_RS0119430 or UUI_RS0116655 or UUI_RS0106540 or UUI_RS0113510 or UUI_RS0116075 or UUI_RS0107755 or UUI_RS01000000125440 or UUI_RS0100385 or UUI_RS0113210 or UUI_RS0109325 or UUI_RS0111295 or UUI_RS0119095 or UUI_RS0106525 or UUI_RS0110595 or UUI_RS0107430 or UUI_RS0119380 or UUI_RS0101215 or UUI_RS0115245 or UUI_RS0101220 or UUI_RS0106270 or UUI_RS0110950 or UUI_RS0106250 or UUI_RS0116950 or UUI_RS0101165 or UUI_RS0117435 or UUI_RS0107435 or UUI_RS0110265 or UUI_RS0114710 or UUI_RS0116275 or UUI_RS0101945 or UUI_RS0119885 or UUI_RS0104180 or UUI_RS0100210.
- ATP + Coenzyme A + Hexadecenoate (n-C16:1) ⇌ AMP + Hexadecenoyl-CoA (n-C16:1CoA) + Diphosphate in the cytoplasm. Fatty-Acid- Coenzyme A Ligase (Hexadecenoate), encoded by UUI_RS0113210 or UUI_RS0100385 or UUI_RS0109325 or UUI_RS0113510 or UUI_RS0106540 or UUI_RS0119430 or UUI_RS0116655 or UUI_RS0116075 or UUI_RS0107755 or UUI_RS01000000125440 or UUI_RS0107430 or UUI_RS0119380 or UUI_RS0101215 or UUI_RS0111295 or UUI_RS0119095 or UUI_RS0106525 or UUI_RS0110595 or UUI_RS0110950 or UUI_RS0106250 or UUI_RS0106270 or UUI_RS0116950 or UUI_RS0107435 or UUI_RS0117435 or UUI_RS0101165 or UUI_RS0115245 or UUI_RS0101220 or UUI_RS0119885 or UUI_RS0104180 or UUI_RS0100210 or UUI_RS0114710 or UUI_RS0110265 or UUI_RS0116275 or UUI_RS0101945.
- ATP + Coenzyme A + octadecanoate (n-C18:0) → AMP + Diphosphate + Stearoyl-CoA (n-C18:0CoA) in the cytoplasm. C180 Fatty Acid Activation (EC 6.2.1.3), encoded by UUI_RS0117435 or UUI_RS0101165 or UUI_RS0107435 or UUI_RS0116950 or UUI_RS0106270 or UUI_RS0106250 or UUI_RS0110950 or UUI_RS0101220 or UUI_RS0115245 or UUI_RS0100210 or UUI_RS0104180 or UUI_RS0119885 or UUI_RS0116275 or UUI_RS0101945 or UUI_RS0110265 or UUI_RS0114710 or UUI_RS0109325 or UUI_RS0113210 or UUI_RS0100385 or UUI_RS01000000125440 or UUI_RS0107755 or UUI_RS0116075 or UUI_RS0119430 or UUI_RS0106540 or UUI_RS0116655 or UUI_RS0113510 or UUI_RS0101215 or UUI_RS0119380 or UUI_RS0107430 or UUI_RS0110595 or UUI_RS0106525 or UUI_RS0119095 or UUI_RS0111295.
- ATP + Coenzyme A + octadecenoate (n-C18:1) → AMP + Octadecenoyl-CoA (n-C18:1CoA) + Diphosphate in the cytoplasm. C181 Fatty Acid Activation (EC 6.2.1.3), encoded by UUI_RS0117435 or UUI_RS0101165 or UUI_RS0107435 or UUI_RS0116950 or UUI_RS0106270 or UUI_RS0106250 or UUI_RS0110950 or UUI_RS0101220 or UUI_RS0115245 or UUI_RS0100210 or UUI_RS0104180 or UUI_RS0119885 or UUI_RS0116275 or UUI_RS0101945 or UUI_RS0110265 or UUI_RS0114710 or UUI_RS0109325 or UUI_RS0113210 or UUI_RS0100385 or UUI_RS01000000125440 or UUI_RS0107755 or UUI_RS0116075 or UUI_RS0116655 or UUI_RS0106540 or UUI_RS0119430 or UUI_RS0113510 or UUI_RS0101215 or UUI_RS0119380 or UUI_RS0107430 or UUI_RS0106525 or UUI_RS0110595 or UUI_RS0119095 or UUI_RS0111295.
- ATP + Coenzyme A + Fatty acid (Anteiso-C15:0) ⇌ fa4coa,Anteiso-C15:0 CoA Anteisopentadecanoyl-CoA + AMP + Diphosphate in the cytoplasm. fatty-acid--CoA ligase (ANTEISO15) (EC 6.2.1.3), encoded by UUI_RS0119380 or UUI_RS0101215 or UUI_RS0107430 or UUI_RS0110595 or UUI_RS0106525 or UUI_RS0119095 or UUI_RS0111295 or UUI_RS0109325 or UUI_RS0113210 or UUI_RS0100385 or UUI_RS01000000125440 or UUI_RS0107755 or UUI_RS0116075 or UUI_RS0116655 or UUI_RS0106540 or UUI_RS0119430 or UUI_RS0113510 or UUI_RS0100210 or UUI_RS0104180 or UUI_RS0119885 or UUI_RS0116275 or UUI_RS0101945 or UUI_RS0110265 or UUI_RS0114710 or UUI_RS0117435 or UUI_RS0107435 or UUI_RS0101165 or UUI_RS0116950 or UUI_RS0106270 or UUI_RS0110950 or UUI_RS0106250 or UUI_RS0101220 or UUI_RS0115245.
- ATP + Coenzyme A + Fatty acid (Anteiso-C17:0) ⇌ fa12coa,Anteiso-C17:0 CoA Anteisoheptadecanoyl-CoA + AMP + Diphosphate in the cytoplasm. fatty-acid--CoA ligase (ANTEISO17) (EC 6.2.1.3), encoded by UUI_RS01000000125440 or UUI_RS0107755 or UUI_RS0116075 or UUI_RS0106540 or UUI_RS0116655 or UUI_RS0119430 or UUI_RS0113510 or UUI_RS0109325 or UUI_RS0113210 or UUI_RS0100385 or UUI_RS0106525 or UUI_RS0110595 or UUI_RS0119095 or UUI_RS0111295 or UUI_RS0101215 or UUI_RS0119380 or UUI_RS0107430 or UUI_RS0101220 or UUI_RS0115245 or UUI_RS0117435 or UUI_RS0101165 or UUI_RS0107435 or UUI_RS0116950 or UUI_RS0106270 or UUI_RS0110950 or UUI_RS0106250 or UUI_RS0116275 or UUI_RS0101945 or UUI_RS0110265 or UUI_RS0114710 or UUI_RS0100210 or UUI_RS0104180 or UUI_RS0119885.
- ATP + Coenzyme A + Fatty acid (Iso-C14:0) ⇌ AMP + fa1coa,Iso-C14:0 CoA Isotetradecanoyl-CoA + Diphosphate in the cytoplasm. fatty-acid--CoA ligase (ISO14) (EC 6.2.1.3), encoded by UUI_RS0119885 or UUI_RS0104180 or UUI_RS0100210 or UUI_RS0110265 or UUI_RS0114710 or UUI_RS0116275 or UUI_RS0101945 or UUI_RS0106270 or UUI_RS0106250 or UUI_RS0110950 or UUI_RS0116950 or UUI_RS0117435 or UUI_RS0101165 or UUI_RS0107435 or UUI_RS0115245 or UUI_RS0101220 or UUI_RS0107430 or UUI_RS0119380 or UUI_RS0101215 or UUI_RS0111295 or UUI_RS0119095 or UUI_RS0106525 or UUI_RS0110595 or UUI_RS0113210 or UUI_RS0100385 or UUI_RS0109325 or UUI_RS0116655 or UUI_RS0106540 or UUI_RS0119430 or UUI_RS0113510 or UUI_RS0116075 or UUI_RS0107755 or UUI_RS01000000125440.
- ATP + Coenzyme A + Fatty acid (Iso-C15:0) ⇌ AMP + fa3coa,Iso-C15:0 CoA Isopentadecanoyl-CoA + Diphosphate in the cytoplasm. fatty-acid--CoA ligase (ISO15) (EC 6.2.1.3), encoded by UUI_RS0119430 or UUI_RS0106540 or UUI_RS0116655 or UUI_RS0113510 or UUI_RS0116075 or UUI_RS0107755 or UUI_RS01000000125440 or UUI_RS0100385 or UUI_RS0113210 or UUI_RS0109325 or UUI_RS0111295 or UUI_RS0119095 or UUI_RS0110595 or UUI_RS0106525 or UUI_RS0107430 or UUI_RS0119380 or UUI_RS0101215 or UUI_RS0115245 or UUI_RS0101220 or UUI_RS0106270 or UUI_RS0110950 or UUI_RS0106250 or UUI_RS0116950 or UUI_RS0117435 or UUI_RS0107435 or UUI_RS0101165 or UUI_RS0110265 or UUI_RS0114710 or UUI_RS0101945 or UUI_RS0116275 or UUI_RS0119885 or UUI_RS0104180 or UUI_RS0100210.
- ATP + Coenzyme A + Fatty acid (iso-C16:0) ⇌ AMP + fa6coa,Iso-C16:0 CoA Isohexadecanoyl-CoA + Diphosphate in the cytoplasm. fatty-acid--CoA ligase (ISO16) (EC 6.2.1.3), encoded by UUI_RS0109325 or UUI_RS0113210 or UUI_RS0100385 or UUI_RS01000000125440 or UUI_RS0107755 or UUI_RS0116075 or UUI_RS0113510 or UUI_RS0106540 or UUI_RS0116655 or UUI_RS0119430 or UUI_RS0101215 or UUI_RS0119380 or UUI_RS0107430 or UUI_RS0106525 or UUI_RS0110595 or UUI_RS0119095 or UUI_RS0111295 or UUI_RS0101165 or UUI_RS0117435 or UUI_RS0107435 or UUI_RS0116950 or UUI_RS0106250 or UUI_RS0110950 or UUI_RS0106270 or UUI_RS0101220 or UUI_RS0115245 or UUI_RS0100210 or UUI_RS0104180 or UUI_RS0119885 or UUI_RS0116275 or UUI_RS0101945 or UUI_RS0114710 or UUI_RS0110265.
- ATP + Coenzyme A + Fatty acid (Iso-C17:0) ⇌ AMP + fa11coa, Iso-C17:0 CoA Isoheptadecanoyl-CoA + Diphosphate in the cytoplasm. fatty-acid--CoA ligase (ISO17) (EC 6.2.1.3), encoded by UUI_RS0116075 or UUI_RS0116655 or UUI_RS0106540 or UUI_RS0119430 or UUI_RS0113510 or UUI_RS01000000125440 or UUI_RS0107755 or UUI_RS0100385 or UUI_RS0113210 or UUI_RS0109325 or UUI_RS0111295 or UUI_RS0106525 or UUI_RS0110595 or UUI_RS0119095 or UUI_RS0107430 or UUI_RS0101215 or UUI_RS0119380 or UUI_RS0115245 or UUI_RS0101220 or UUI_RS0116950 or UUI_RS0106270 or UUI_RS0106250 or UUI_RS0110950 or UUI_RS0101165 or UUI_RS0117435 or UUI_RS0107435 or UUI_RS0110265 or UUI_RS0114710 or UUI_RS0116275 or UUI_RS0101945 or UUI_RS0119885 or UUI_RS0100210 or UUI_RS0104180.
- Acetoacetyl-CoA + proton + Nicotinamide adenine dinucleotide - reduced ⇌ (S)-3-hydroxybutanoyl-CoA(4-) + Nicotinamide adenine dinucleotide in the cytoplasm. 3-hydroxyacyl-CoA dehydrogenase (acetoacetyl-CoA) (EC 1.1.1.35), encoded by (UUI_RS0122460 or UUI_RS0123285 or UUI_RS0109350 or UUI_RS0122470 or UUI_RS0110630) and UUI_RS0123285.
- (S)-3-hydroxybutanoyl-CoA(4-) ⇌ crotonoyl-CoA(4-) + Water in the cytoplasm. 3-hydroxyacyl-CoA dehydratase (3-hydroxybutanoyl-CoA) (EC 4.2.1.17), encoded by UUI_RS0110640 or UUI_RS0121435 or UUI_RS0108345 or UUI_RS0113135 or UUI_RS0123565 or UUI_RS0106545 or UUI_RS0123200 or UUI_RS0101965 or UUI_RS0112825 or UUI_RS0122350 or UUI_RS0123210 or UUI_RS0123555 or UUI_RS0119285 or UUI_RS0115020 or UUI_RS0113625 or UUI_RS0115125 or UUI_RS0110035 or UUI_RS0119375 or UUI_RS0113295.
- 3-Oxohexanoyl-CoA + proton + Nicotinamide adenine dinucleotide - reduced ⇌ (S)-3-Hydroxyhexanoyl-CoA + Nicotinamide adenine dinucleotide in the cytoplasm. 3-hydroxyacyl-CoA dehydrogenase (3-oxohexanoyl-CoA) (EC 1.1.1.35), encoded by UUI_RS0123285 and (UUI_RS0109350 or UUI_RS0122470 or UUI_RS0110630 or UUI_RS0122460 or UUI_RS0123285).
- 3-Oxooctanoyl-CoA + proton + Nicotinamide adenine dinucleotide - reduced ⇌ (S)-3-Hydroxyoctanoyl-CoA + Nicotinamide adenine dinucleotide in the cytoplasm. 3-hydroxyacyl-CoA dehydrogenase (3-oxooctanoyl-CoA) (EC 1.1.1.35), encoded by (UUI_RS0109350 or UUI_RS0122470 or UUI_RS0110630 or UUI_RS0122460 or UUI_RS0123285) and UUI_RS0123285.
- (S)-3-Hydroxyoctanoyl-CoA ⇌ Water + trans-Oct-2-enoyl-CoA in the cytoplasm. 3-hydroxyacyl-CoA dehydratase (3-hydroxyoctanoyl-CoA) (EC 4.2.1.17), encoded by UUI_RS0112825 or UUI_RS0123200 or UUI_RS0101965 or UUI_RS0123565 or UUI_RS0106545 or UUI_RS0113135 or UUI_RS0108345 or UUI_RS0121435 or UUI_RS0110640 or UUI_RS0119375 or UUI_RS0113295 or UUI_RS0110035 or UUI_RS0113625 or UUI_RS0115125 or UUI_RS0115020 or UUI_RS0123555 or UUI_RS0119285 or UUI_RS0122350 or UUI_RS0123210.
- proton + Nicotinamide adenine dinucleotide - reduced + trans-Oct-2-enoyl-CoA → Nicotinamide adenine dinucleotide + Octanoyl-CoA (n-C8:0CoA) in the cytoplasm. acyl-CoA dehydrogenase (octanoyl-CoA), reversed (EC 1.3.8.7, 1.3.8.8), encoded by UUI_RS0117790 or UUI_RS0106520 or UUI_RS0106230 or UUI_RS0121965 or UUI_RS0110255 or UUI_RS0116675.
- 3-Oxodecanoyl-CoA + proton + Nicotinamide adenine dinucleotide - reduced ⇌ (S)-3-Hydroxydecanoyl-CoA + Nicotinamide adenine dinucleotide in the cytoplasm. 3-hydroxyacyl-CoA dehydrogenase (3-oxodecanoyl-CoA) (EC 1.1.1.35), encoded by (UUI_RS0122460 or UUI_RS0123285 or UUI_RS0122470 or UUI_RS0109350 or UUI_RS0110630) and UUI_RS0123285.
- (S)-3-Hydroxydecanoyl-CoA ⇌ trans-Dec-2-enoyl-CoA + Water in the cytoplasm. 3-hydroxyacyl-CoA dehydratase (3-hydroxydecanoyl-CoA) (EC 4.2.1.17), encoded by UUI_RS0113295 or UUI_RS0119375 or UUI_RS0110035 or UUI_RS0115125 or UUI_RS0113625 or UUI_RS0115020 or UUI_RS0119285 or UUI_RS0123555 or UUI_RS0123210 or UUI_RS0122350 or UUI_RS0112825 or UUI_RS0101965 or UUI_RS0123200 or UUI_RS0106545 or UUI_RS0123565 or UUI_RS0113135 or UUI_RS0108345 or UUI_RS0110640 or UUI_RS0121435.
- trans-Dec-2-enoyl-CoA + proton + Nicotinamide adenine dinucleotide - reduced → Decanoyl-CoA (n-C10:0CoA) + Nicotinamide adenine dinucleotide in the cytoplasm. acyl-CoA dehydrogenase (decanoyl-CoA), reversed (EC 1.3.8.7, 1.3.8.8), encoded by UUI_RS0116675 or UUI_RS0117790 or UUI_RS0106520 or UUI_RS0106230 or UUI_RS0110255 or UUI_RS0121965.
- 3-Oxododecanoyl-CoA + proton + Nicotinamide adenine dinucleotide - reduced ⇌ (S)-3-Hydroxydodecanoyl-CoA + Nicotinamide adenine dinucleotide in the cytoplasm. 3-hydroxyacyl-CoA dehydrogenase (3-oxododecanoyl-CoA) (EC 1.1.1.35), encoded by (UUI_RS0109350 or UUI_RS0122470 or UUI_RS0110630 or UUI_RS0122460 or UUI_RS0123285) and UUI_RS0123285.
- (S)-3-Hydroxydodecanoyl-CoA ⇌ trans-Dodec-2-enoyl-CoA + Water in the cytoplasm. 3-hydroxyacyl-CoA dehydratase (3-hydroxydodecanoyl-CoA) (EC 4.2.1.17), encoded by UUI_RS0101965 or UUI_RS0123200 or UUI_RS0112825 or UUI_RS0110640 or UUI_RS0121435 or UUI_RS0108345 or UUI_RS0113135 or UUI_RS0123565 or UUI_RS0106545 or UUI_RS0115020 or UUI_RS0115125 or UUI_RS0113625 or UUI_RS0110035 or UUI_RS0113295 or UUI_RS0119375 or UUI_RS0123210 or UUI_RS0122350 or UUI_RS0119285 or UUI_RS0123555.
- trans-Dodec-2-enoyl-CoA + proton + Nicotinamide adenine dinucleotide - reduced → Dodecanoyl-CoA (n-C12:0CoA) + Nicotinamide adenine dinucleotide in the cytoplasm. acyl-CoA dehydrogenase (dodecanoyl-CoA), reversed (EC 1.3.8.7, 1.3.8.8), encoded by UUI_RS0116675 or UUI_RS0117790 or UUI_RS0106230 or UUI_RS0106520 or UUI_RS0121965 or UUI_RS0110255.
- 3-Oxotetradecanoyl-CoA + proton + Nicotinamide adenine dinucleotide - reduced ⇌ (S)-3-Hydroxytetradecanoyl-CoA + Nicotinamide adenine dinucleotide in the cytoplasm. 3-hydroxyacyl-CoA dehydrogenase (3-oxotetradecanoyl-CoA) (EC 1.1.1.35), encoded by (UUI_RS0122470 or UUI_RS0109350 or UUI_RS0110630 or UUI_RS0122460 or UUI_RS0123285) and UUI_RS0123285.
- (S)-3-Hydroxytetradecanoyl-CoA ⇌ Water + trans-Tetradec-2-enoyl-CoA in the cytoplasm. 3-hydroxyacyl-CoA dehydratase (3-hydroxytetradecanoyl-CoA) (EC 4.2.1.17), encoded by UUI_RS0101965 or UUI_RS0123200 or UUI_RS0112825 or UUI_RS0108345 or UUI_RS0110640 or UUI_RS0121435 or UUI_RS0123565 or UUI_RS0106545 or UUI_RS0113135 or UUI_RS0115125 or UUI_RS0113625 or UUI_RS0115020 or UUI_RS0113295 or UUI_RS0119375 or UUI_RS0110035 or UUI_RS0123210 or UUI_RS0122350 or UUI_RS0119285 or UUI_RS0123555.
- proton + Nicotinamide adenine dinucleotide - reduced + trans-Tetradec-2-enoyl-CoA → Nicotinamide adenine dinucleotide + Tetradecanoyl-CoA (n-C14:0CoA) in the cytoplasm. acyl-CoA dehydrogenase (tetradecanoyl-CoA), reversed (EC 1.3.8.7, 1.3.8.8), encoded by UUI_RS0116675 or UUI_RS0106230 or UUI_RS0106520 or UUI_RS0117790 or UUI_RS0110255 or UUI_RS0121965.
- 3-oxopalmitoyl-CoA(4-) + proton + Nicotinamide adenine dinucleotide - reduced ⇌ (S)-3-Hydroxyhexadecanoyl-CoA + Nicotinamide adenine dinucleotide in the cytoplasm. 3-hydroxyacyl-CoA dehydrogenase (3-oxohexadecanoyl-CoA) (EC 1.1.1.35), encoded by UUI_RS0123285 and (UUI_RS0122460 or UUI_RS0123285 or UUI_RS0122470 or UUI_RS0109350 or UUI_RS0110630).
- (S)-3-Hydroxyhexadecanoyl-CoA ⇌ Water + trans-Hexadec-2-enoyl-CoA in the cytoplasm. 3-hydroxyacyl-CoA dehydratase (3-hydroxyhexadecanoyl-CoA) (EC 4.2.1.17), encoded by UUI_RS0112825 or UUI_RS0101965 or UUI_RS0123200 or UUI_RS0106545 or UUI_RS0123565 or UUI_RS0113135 or UUI_RS0108345 or UUI_RS0110640 or UUI_RS0121435 or UUI_RS0113295 or UUI_RS0119375 or UUI_RS0110035 or UUI_RS0115125 or UUI_RS0113625 or UUI_RS0115020 or UUI_RS0119285 or UUI_RS0123555 or UUI_RS0123210 or UUI_RS0122350.
- proton + trans-Hexadec-2-enoyl-CoA + Nicotinamide adenine dinucleotide - reduced → Nicotinamide adenine dinucleotide + Palmitoyl-CoA (n-C16:0CoA) in the cytoplasm. acyl-CoA dehydrogenase (hexadecanoyl-CoA), irreversible (EC 1.3.8.7, 1.3.8.8), encoded by UUI_RS0110255 or UUI_RS0121965 or UUI_RS0117790 or UUI_RS0106230 or UUI_RS0106520 or UUI_RS0116675.
- (3S)-3-Hydroxyadipyl-CoA + Nicotinamide adenine dinucleotide → proton + Nicotinamide adenine dinucleotide - reduced + 3-Oxoadipyl-CoA in the cytoplasm. 3-hydroxyadipyl-CoA dehydrogenase (NADH) (EC 1.1.1.35), encoded by (UUI_RS0110630 or UUI_RS0122470 or UUI_RS0109350 or UUI_RS0123285 or UUI_RS0122460) and UUI_RS0123285.
- Acetyl-ACP + proton + Malonyl-[acyl-carrier protein] → acyl carrier protein + Acetoacetyl-ACP + Carbon dioxide in the cytoplasm. beta-ketoacyl-ACP synthase (EC 2.3.1.41), encoded by (UUI_RS0117010 or UUI_RS0119185 or UUI_RS0123665) and UUI_RS0100215.
- Acetoacetyl-ACP + proton + Nicotinamide adenine dinucleotide phosphate - reduced ⇌ (3R)-3-Hydroxyacyl-[acyl-carrier protein] + Nicotinamide adenine dinucleotide phosphate in the cytoplasm. 3-oxoacyl-[acyl-carrier-protein] reductase (n-C4:0) (EC 1.1.1.100), encoded by UUI_RS0118385 or UUI_RS0115160 or UUI_RS0110995 or UUI_RS0121725 or UUI_RS0123645 or UUI_RS0112565 or UUI_RS0121800 or UUI_RS0113565 or UUI_RS0111530 or UUI_RS0101505 or UUI_RS0108275 or UUI_RS0122140 or UUI_RS0100615 or UUI_RS0122640 or UUI_RS0114235 or UUI_RS0119065 or UUI_RS0114130 or UUI_RS0101030.

Subsystem: Fatty acid synthesis